AGORA2 Staphylococcus aureus subsp aureus LCT SA112: genome-scale metabolic model of Staphylococcus aureus subsp aureus LCT SA112 (version 2.01)
AGORA2 reconstructs the metabolism of human-associated microbes: drafts from KBase/ModelSEED refined with the DEMETER pipeline (Heinken et al. 2023, PMID 36658342).

The model has 1380 reactions, 1153 metabolites and 813 genes. Metabolites by compartment: cytosol 991, extracellular space 162.

Subsystems (reactions, genes):
- Transport, extracellular: 184, 140
- Exchange/demand reaction: 179, 111
- Glycerophospholipid metabolism: 160, 21
- Fatty acid synthesis: 119, 9
- Cell wall biosynthesis: 74, 32
- Nucleotide interconversion: 67, 30
- Valine, leucine, and isoleucine metabolism: 34, 26
- Glycolysis/gluconeogenesis: 31, 30
- Ubiquinone and other terpenoid-quinone biosynthesis: 24, 11
- Folate metabolism: 24, 18
- Pyrimidine synthesis: 23, 14
- Citric acid cycle: 22, 22
- Arginine and proline metabolism: 22, 26
- Pyruvate metabolism: 22, 26
- Glycine, serine, alanine, and threonine metabolism: 21, 22
- Methionine and cysteine metabolism: 19, 20
- Pentose phosphate pathway: 19, 17
- Peptide metabolism: 18, 3
- Histidine metabolism: 17, 16
- Aminosugar metabolism: 13, 16
- Vitamin B2 metabolism: 13, 12
- Reactions with no subsystem: 13, 20
- Vitamin B12 metabolism: 11, 3
- CoA synthesis: 11, 10
- Purine synthesis: 11, 12
- Phenylalanine metabolism: 11, 11
- Purine catabolism: 10, 9
- Heme synthesis: 10, 10
- Pyrimidine catabolism: 10, 4
- NAD metabolism: 10, 8
- Galactose metabolism: 9, 6
- Tryptophan metabolism: 9, 14
- Fatty acid oxidation: 9, 8
- Thiamine metabolism: 9, 9
- Alanine and aspartate metabolism: 8, 8
- Lysine metabolism: 7, 7
- Urea cycle: 7, 8
- Glutamate metabolism: 7, 8
- Terpenoid backbone biosynthesis: 7, 5
- Glyoxylate and dicarboxylate metabolism: 7, 10
- Glutathione metabolism: 6, 4
- Cholesterol metabolism: 6, 5
- Fructose and mannose metabolism: 6, 6
- Propanoate metabolism: 5, 7
- Biotin metabolism: 5, 6
- Squalene and cholesterol synthesis: 5, 5
- Starch and sucrose metabolism: 5, 4
- Unassigned: 5, 4
- Beta-alanine metabolism: 4, 3
- Drug metabolism: 4, 3
- Butanoate metabolism: 4, 5
- Nucleotide salvage pathway: 4, 4
- Pentose and glucuronate interconversions: 3, 3
- Tetrahydrobiopterin metabolism: 3, 2
- Naphthalene degradation: 3, 1
- Inositol phosphate metabolism: 3, 1
- Tyrosine metabolism: 3, 4
- ROS detoxification: 3, 8
- Polycyclic aromatic hydrocarbon degradation: 2, 1
- Vitamin B6 metabolism: 2, 3
- Aminobenzoate degradation: 2, 2
- Methane metabolism: 2, 2
- Oxidative phosphorylation: 2, 5
- tRNA Charging: 2, 2
- Nitrogen metabolism: 2, 1
- Sulfur metabolism: 2, 4
- Benzoate degradation: 1, 1
- Miscellaneous: 1, 0
- Selenoamino acid metabolism: 1, 1
- Biosynthesis of siderophore group nonribosomal peptides: 1, 1
- Lipoate metabolism: 1, 2
- Others: 1, 1